Pathway: Cationic antimicrobial peptide (CAMP) resistance - Staphylococcus aureus subsp. aureus JH9 (MRSA/VISA)
KEGG pathway saj01503
Organism: Staphylococcus aureus subsp. aureus JH9 (MRSA/VISA) (Prokaryotes > Bacteria > Bacilli > Staphylococcus)
Projected from a reference pathway through KEGG orthologs, so not all of it need apply to this organism.
Class: Human Diseases > Drug resistance: antimicrobial

Interactions and regulation (reference wiring, genes placed by orthology)
- Key: -> activation, -| inhibition, => induced expression, =| repressed expression, --- binding, -+- dissociation, ..> indirect effect, -/- lost interaction, ... state change.
- SaurJH9_2002 [sak] -| Defensin alpha-1
- Polymyxin B (INN) -> SaurJH9_0683 [graS]
- SaurJH9_0683 [graS] -> SaurJH9_0682 [graR]
- SaurJH9_0682 [graR] => SaurJH9_0932 [dltA]; SaurJH9_0933 [dltB]; SaurJH9_0934 [dltC]; SaurJH9_0935 [dltD]; SaurJH9_1421 [mprF]; SaurJH9_0684 [vraF]; SaurJH9_0685 [vraG]
- SaurJH9_0935 [dltD] --- SaurJH9_0933 [dltB]
- SaurJH9_2661 [aur] -| LL-37
- SaurJH9_0685 [vraG] --- SaurJH9_0684 [vraF]
- SaurJH9_0934 [dltC] --- D-Alanine

Genes
- SaurJH9_1689: cell wall hydrolase/autolysin [K01448; EC 3.5.1.28]
- SaurJH9_1783: 2-alkenal reductase [K04771; EC 3.4.21.107]
- SaurJH9_0683: integral membrane sensor signal transduction histidine kinase [K19077; EC 2.7.13.3]
- SaurJH9_0682: two component transcriptional regulator, winged helix family [K19078]
- SaurJH9_0932: D-alanine-activating enzyme [K03367; EC 6.1.1.13]
- SaurJH9_0933: membrane bound O-acyl transferase, MBOAT family protein [K03739]
- SaurJH9_0934: D-alanyl carrier protein [K14188; EC 6.1.1.13]
- SaurJH9_0935: DltD, central domain protein [K03740]
- SaurJH9_1421: protein of unknown function DUF470 [K14205; EC 2.3.2.3]
- SaurJH9_0684: ABC transporter related [K19079]
- SaurJH9_0685: hypothetical protein [K19080]
- SaurJH9_2002: kinase [K14198]
- SaurJH9_2661: peptidase M4, thermolysin [K01401; EC 3.4.24.29]

Modules complete in this genome
- Cationic antimicrobial peptide (CAMP) resistance, dltABCD operon (M00725)
- Cationic antimicrobial peptide (CAMP) resistance, lysyl-phosphatidylglycerol (L-PG) synthase MprF (M00726)
- Cationic antimicrobial peptide (CAMP) resistance, VraFG transporter (M00730)
